# Selenocompound metabolism - Salmonella enterica subsp. enterica serovar Typhimurium SL1344
KEGG pathway sey00450
Organism: Salmonella enterica subsp. enterica serovar Typhimurium SL1344 (Prokaryotes > Bacteria > Enterobacteria > Salmonella)
The steps and any description are KEGG's general ones. This genome's genes are matched to them by orthology.
Class: Metabolism > Metabolism of other amino acids

## Reactions
  L-Selenocysteine => L-Alanine + Hydrogen selenide. L-Selenocysteine + Reduced acceptor <=> Hydrogen selenide + L-Alanine + Acceptor (R03599, EC 4.4.1.16). Catalysed by cysteine desulfurase / selenocysteine lyase: sufS (SL1344_1307).
  Hydrogen selenide => Selenophosphoric acid. ATP + Hydrogen selenide + H2O <=> AMP + Selenophosphoric acid + Orthophosphate (R03595, EC 2.7.9.3). Catalysed by selenide, water dikinase: selD (SL1344_1232).
  L-Seryl-tRNA(Sec) + Selenophosphoric acid => L-Selenocysteinyl-tRNA(Sec). L-Seryl-tRNA(Sec) + Selenophosphoric acid <=> L-Selenocysteinyl-tRNA(Sec) + Orthophosphate (R08219, EC 2.9.1.1). Catalysed by L-seryl-tRNA(Ser) seleniumtransferase: SL1344_4376, selA (SL1344_3648).
  Selenate => Adenylyl selenate. ATP + Selenate <=> Diphosphate + Adenylyl selenate (R04929, EC 2.7.7.4). Catalysed by sulfate adenylyltransferase subunit 1: cysN (SL1344_2913); sulfate adenylyltransferase subunit 2: cysD (SL1344_2914).
  L-Selenocysteine => L-Selenocystathionine. O-Phosphorylhomoserine + L-Selenocysteine <=> L-Selenocystathionine + Orthophosphate (R04944, EC 2.5.1.48). Catalysed by cystathionine gamma-synthase: metB (SL1344_4049).
  L-Selenocystathionine => Selenohomocysteine. L-Selenocystathionine + H2O <=> Selenohomocysteine + Ammonia + Pyruvate (R04941, EC 4.4.1.13). Catalysed by cysteine-S-conjugate beta-lyase: metC (SL1344_3135); cysteine-S-conjugate beta-lyase: SL1344_1487.
  Selenohomocysteine => L-Selenomethionine. Selenohomocysteine + 5-Methyltetrahydropteroyltri-L-glutamate <=> L-Selenomethionine + Tetrahydropteroyltri-L-glutamate (R09365, EC 2.1.1.13, 2.1.1.14). Catalysed by 5-methyltetrahydrofolate--homocysteine methyltransferase: metH (SL1344_4123); 5-methyltetrahydropteroyltriglutamate--homocysteine methyltransferase: metE (SL1344_3919).
  L-Selenomethionine => Selenomethionyl-tRNA(Met). ATP + L-Selenomethionine + tRNA(Met) <=> AMP + Diphosphate + Selenomethionyl-tRNA(Met) (R04773, EC 6.1.1.10). Catalysed by methionyl-tRNA synthetase: metG (SL1344_2132).
  L-Selenocysteine => L-Selenocystathionine. O-Succinyl-L-homoserine + L-Selenocysteine <=> L-Selenocystathionine + Succinate (R04946, EC 2.5.1.48). Catalysed by cystathionine gamma-synthase: metB.
  Selenate => Selenite. Selenite + H2O + Ferricytochrome c <=> Selenate + Ferrocytochrome c (R07229, EC 1.97.1.9). Catalysed by Tat-targeted selenate reductase subunit YnfE: dmsA1 (SL1344_1429); Tat-targeted selenate reductase subunit YnfF: dmsA2 (SL1344_1428).
  Selenite => Hydrogen selenide. Hydrogen selenide + 3 NADP+ + 3 H2O <=> Selenite + 3 NADPH + 5 H+ (R03596, EC 1.8.1.9). Catalysed by thioredoxin reductase (NADPH): trxB (SL1344_0896).
  Methylselenic acid => Methaneselenol. 2 NADPH + 2 H+ + Methylselenic acid <=> 2 NADP+ + 2 H2O + Methaneselenol (R09372, EC 1.8.1.9). Catalysed by thioredoxin reductase (NADPH): trxB.
